One subsystem of Lactobacillus sp. HMSC25A02 (Tjmoutinho/Lactobacillus), a genome-scale metabolic model of Lactobacillus sp. HMSC25A02: 20 reactions and 21 genes.
The model file names no subsystems; reactions are grouped by the subsystem or pathway that their identifiers have in BiGG, VMH, KEGG or MetaCyc, so a group may be only a fragment of its pathway.

1. ATP:L-aspartate 4-phosphotransferase, EC 2.7.2.4
   ATP + L-Aspartate <-> ADP + 4-Phospho-L-aspartate  (cytosol)
   Genes: 1581063_._3_._peg_._1907 or 1581063_._3_._peg_._830

2. L-Aspartate-4-semialdehyde:NADP+ oxidoreductase (phosphorylating), EC 1.2.1.11
   NADPH + H+ + 4-Phospho-L-aspartate -> NADP + Phosphate + L-Aspartate4-semialdehyde  (cytosol)
   Genes: 1581063_._3_._peg_._828 or 1581063_._3_._peg_._828

3. L-Homoserine:NAD+ oxidoreductase, EC 1.1.1.3
   NAD + L-Homoserine <-> NADH + H+ + L-Aspartate4-semialdehyde  (cytosol)
   Genes: 1581063_._3_._peg_._1906 or 1581063_._3_._peg_._1906

4. L-Homoserine:NADP+ oxidoreductase, EC 1.1.1.3
   NADP + L-Homoserine <-> NADPH + H+ + L-Aspartate4-semialdehyde  (cytosol)
   Genes: 1581063_._3_._peg_._1906 or 1581063_._3_._peg_._1906

5. ATP:(R)-glycerate 3-phosphotransferase, EC 2.7.1.31
   ATP + Glycerate <-> ADP + H+ + 3-Phosphoglycerate  (cytosol)
   Genes: 1581063_._3_._peg_._286

6. 3-Phospho-D-glycerate:NAD+ 2-oxidoreductase, EC 1.1.1.95
   NAD + 3-Phosphoglycerate <-> NADH + H+ + 3-Phosphonooxypyruvate  (cytosol)
   Genes: 1581063_._3_._peg_._2254

7. D-Glycerate:NADP+ 2-oxidoreductase, EC 1.1.1.79, 1.1.1.81
   NADP + Glycerate <-> NADPH + H+ + Hydroxypyruvate  (cytosol)
   Genes: 1581063_._3_._peg_._471 or 1581063_._3_._peg_._471

8. D-Glycerate:NAD+ 2-oxidoreductase, EC 1.1.1.26, 1.1.1.29, 1.1.1.81
   NAD + Glycerate <-> NADH + H+ + Hydroxypyruvate  (cytosol)
   Genes: 1581063_._3_._peg_._471 or 1581063_._3_._peg_._471 or 1581063_._3_._peg_._471

9. ATP:L-homoserine O-phosphotransferase, EC 2.7.1.39
   ATP + L-Homoserine <-> ADP + H+ + O-Phospho-L-homoserine  (cytosol)
   Genes: 1581063_._3_._peg_._1904

10. O-phospho-L-homoserine phosphate-lyase (adding water;L-threonine-forming), EC 4.2.3.1, 4.2.99.2
   H2O + O-Phospho-L-homoserine -> Phosphate + L-Threonine  (cytosol)
   Genes: 1581063_._3_._peg_._1905

11. L-threonine ammonia-lyase (2-oxobutanoate-forming), EC 4.3.1.19
   L-Threonine -> NH3 + 2-Oxobutyrate  (cytosol)
   Genes: 1581063_._3_._peg_._2084

12. L-Arginine:glycine amidinotransferase, EC 2.1.4.1
   Glycine + L-Arginine <-> Ornithine + Glycocyamine  (cytosol)
   Genes: 1581063_._3_._peg_._1819

13. rxn12191, EC 1.1.1.-, 1.1.1.1
   NADP + Choline <-> NADPH + H+ + Betaine aldehyde  (cytosol)
   Genes: 1581063_._3_._peg_._137 or 1581063_._3_._peg_._2055

14. choline dehydrogenase, EC 1.1.1.1
   NAD + Choline <-> NADH + H+ + Betaine aldehyde  (cytosol)
   Genes: 1581063_._3_._peg_._137 or 1581063_._3_._peg_._2055

15. L-cystathionine cysteine-lyase (deaminating; 2-oxobutanoate-forming), EC 4.4.1.1
   H2O + Cystathionine -> NH3 + L-Cysteine + 2-Oxobutyrate  (cytosol)
   Genes: 1581063_._3_._peg_._266

16. L-serine ammonia-lyase, EC 4.2.1.13, 4.3.1.17, 4.3.1.19
   L-Serine -> NH3 + Pyruvate  (cytosol)
   Genes: 1581063_._3_._peg_._2919 and 1581063_._3_._peg_._2920

17. dihydrolipoylprotein:NAD+ oxidoreductase, EC 1.8.1.4
   NAD + Dihydrolipolprotein <-> NADH + H+ + Lipoylprotein  (cytosol)
   Genes: 1581063_._3_._peg_._2894 or 1581063_._3_._peg_._2894

18. 5,10-Methylenetetrahydrofolate:glycine hydroxymethyltransferase, EC 2.1.2.1
   H2O + Glycine + 5-10-Methylenetetrahydrofolate <-> L-Serine + Tetrahydrofolate  (cytosol)
   Genes: 1581063_._3_._peg_._2877

19. L-serine hydro-lyase [adding 1-C-(indol-3-yl)glycerol 3-phosphate; L-tryptophan and glyceraldehyde-3-phosphate-forming], EC 4.2.1.20
   L-Serine + Indoleglycerol phosphate -> H2O + L-Tryptophan + Glyceraldehyde3-phosphate  (cytosol)
   Genes: 1581063_._3_._peg_._847 and 1581063_._3_._peg_._848

20. S-aminomethyldihydrolipoylprotein:(6S)-tetrahydrofolate aminomethyltransferase (ammonia-forming), EC 2.1.2.10
   Tetrahydrofolate + S-Aminomethyldihydrolipoylprotein -> NH3 + 5-10-Methylenetetrahydrofolate + Dihydrolipolprotein  (cytosol)
   Genes: 1581063_._3_._peg_._2894 or 1581063_._3_._peg_._2668

Genes: 1581063_._3_._peg_._2919, 1581063_._3_._peg_._2920, 1581063_._3_._peg_._2894, 1581063_._3_._peg_._1907, 1581063_._3_._peg_._830, 1581063_._3_._peg_._286, 1581063_._3_._peg_._2877, 1581063_._3_._peg_._1906, 1581063_._3_._peg_._828, 1581063_._3_._peg_._2084, 1581063_._3_._peg_._471, 1581063_._3_._peg_._1904, 1581063_._3_._peg_._1819, 1581063_._3_._peg_._137, 1581063_._3_._peg_._2055, 1581063_._3_._peg_._1905, 1581063_._3_._peg_._2254, 1581063_._3_._peg_._2668, 1581063_._3_._peg_._266, 1581063_._3_._peg_._847, 1581063_._3_._peg_._848

Subsystem: Glycine, serine and threonine metabolism